Fatty acid biosynthesis in Clostridium botulinum CDC_1436
Subsystem of 1408283.5 (emmamglass/PATHGENN), a genome-scale metabolic model of Clostridium botulinum CDC_1436. It holds 35 reactions and 22 genes.
The model file names no subsystems; reactions are grouped by the subsystem or pathway that their identifiers have in BiGG, VMH, KEGG or MetaCyc, so a group may be only a fragment of its pathway.
The model names genes by KEGG entries, such as ceu:A7L45_11005. These are probably homologs, not this organism's own genes.

1. Fatty-Acyl-Acp Hydrolase (N-C8:0), EC 3.1.2.-, 3.1.2.14
   Octanoyl-ACP + H2O <=> octanoate + ACP + H+  (cytosol)
   Genes: ceu:A7L45_11005 or cbi:CLJ_B3953

2. Fatty-Acyl-Acp Hydrolase (N-C10:0), EC 3.1.2.-, 3.1.2.14
   Decanoyl-ACP + H2O <=> Decanoate + H+ + ACP  (cytosol)
   Genes: ceu:A7L45_11005 or cbi:CLJ_B3953

3. 3.1.2.21-RXN, EC 3.1.2.14
   Dodecanoyl-ACP + H2O <=> ddca + H+ + ACP  (cytosol)
   Genes: ceu:A7L45_11005 or cbi:CLJ_B3953

4. 3-oxo-hexanoyl-[acyl-carrier protein] synthase, EC 2.3.1.179, 2.3.1.180, 2.3.1.41
   Butyryl-ACP + Malonyl-acyl-carrierprotein- <=> CO2 + 3-Oxohexanoyl-[acp] + ACP  (cytosol)
   Genes: cbi:CLJ_B3928

5. 3-Hydroxyhexanoyl-[Acyl-Carrier Protein] Reductase, EC 1.1.1.100, 2.3.1.85, 2.3.1.86
   NADP + D-3-Hydroxyhexanoyl-[acp] <=> 3-Oxohexanoyl-[acp] + NADPH  (cytosol)
   Genes: cbi:CLJ_B0579 or cbi:CLJ_B3929 or ftr:NE061598_06615 or vig:BKP57_14720 or hdi:HDIA_4211 or dwd:DSCW_59070

6. 3-oxoacyl-[acyl-carrier-protein] synthase, EC 2.3.1.179, 2.3.1.180, 2.3.1.41
   Myristoyl-ACP + Malonyl-acyl-carrierprotein- <=> CO2 + 3-oxohexadecanoyl-acp + ACP  (cytosol)
   Genes: cbi:CLJ_B3928

7. (3R)-3-Hydroxypalmitoyl-[acyl-carrier-protein]:NADP+ oxidoreductase, EC 1.1.1.100, 2.3.1.85, 2.3.1.86
   NADP + 2 H+ + R-3-hydroxypalmitoyl-acyl-carrierprotein- <=> 3-oxohexadecanoyl-acp + NADPH  (cytosol)
   Genes: cbi:CLJ_B0579 or cbi:CLJ_B3929 or ftr:NE061598_06615 or vig:BKP57_14720 or hdi:HDIA_4211 or dwd:DSCW_59070

8. 3-oxo-decanoyl-[acyl-carrier protein] synthase, EC 2.3.1.179, 2.3.1.180, 2.3.1.41
   Octanoyl-ACP + Malonyl-acyl-carrierprotein- <=> CO2 + 3-oxodecanoyl-acp + ACP  (cytosol)
   Genes: cbi:CLJ_B3928

9. (3R)-3-Hydroxydecanoyl-[acyl-carrier-protein]:NADP+ oxidoreductase, EC 1.1.1.100, 2.3.1.85, 2.3.1.86
   NADP + (R)-3-Hydroxydecanoyl-[acyl-carrier protein] <=> 3-oxodecanoyl-acp + NADPH + H+  (cytosol)
   Genes: cbi:CLJ_B0579 or cbi:CLJ_B3929 or ftr:NE061598_06615 or vig:BKP57_14720 or hdi:HDIA_4211 or dwd:DSCW_59070

10. Beta-Ketoacyl-Acp Synthetase, EC 2.3.1.179, 2.3.1.180, 2.3.1.41
   Dodecanoyl-ACP + Malonyl-acyl-carrierprotein- <=> CO2 + 3-oxotetradecanoyl-acp + ACP  (cytosol)
   Genes: cbi:CLJ_B3928

11. 3-Oxo-Meristoyl-[Acyl-Carrier Protein] Reductase, EC 1.1.1.100, 2.3.1.85, 2.3.1.86
   NADP + HMA <=> 3-oxotetradecanoyl-acp + NADPH  (cytosol)
   Genes: cbi:CLJ_B0579 or cbi:CLJ_B3929 or ftr:NE061598_06615 or vig:BKP57_14720 or hdi:HDIA_4211 or dwd:DSCW_59070

12. 3-oxo-octanoyl-[acyl-carrier protein] synthase, EC 2.3.1.179, 2.3.1.180, 2.3.1.41
   Hexanoyl-ACP + H+ + Malonyl-acyl-carrierprotein- <=> CO2 + 3-oxooctanoyl-acp + ACP  (cytosol)
   Genes: cbi:CLJ_B3928

13. (3R)-3-Hydroxyoctanoyl-[acyl-carrier-protein]:NADP+ oxidoreductase, EC 1.1.1.100, 2.3.1.85, 2.3.1.86
   NADP + (R)-3-Hydroxyoctanoyl-[acyl-carrier protein] <=> 3-oxooctanoyl-acp + NADPH + H+  (cytosol)
   Genes: cbi:CLJ_B0579 or cbi:CLJ_B3929 or ftr:NE061598_06615 or vig:BKP57_14720 or hdi:HDIA_4211 or dwd:DSCW_59070

14. Acetoacetyl-[Acyl-Carrier Protein] Synthase, EC 2.3.1.179, 2.3.1.180, 2.3.1.41
   Acetyl-ACP + Malonyl-acyl-carrierprotein- <=> CO2 + Acetoacetyl-ACP + ACP  (cytosol)
   Genes: cbi:CLJ_B3928

15. (3R)-3-Hydroxybutanoyl-[acyl-carrier protein]:NADP+ oxidoreductase, EC 1.1.1.100, 2.3.1.85, 2.3.1.86
   NADP + (R)-3-Hydroxybutanoyl-[acyl-carrier protein] <=> Acetoacetyl-ACP + NADPH  (cytosol)
   Genes: cbi:CLJ_B0579 or cbi:CLJ_B3929 or ftr:NE061598_06615 or vig:BKP57_14720 or hdi:HDIA_4211 or dwd:DSCW_59070

16. 3-oxo-dodecanoyl-[acyl-carrier protein] synthase, EC 2.3.1.179, 2.3.1.180, 2.3.1.41
   Decanoyl-ACP + Malonyl-acyl-carrierprotein- <=> CO2 + 3-oxododecanoyl-acp + ACP  (cytosol)
   Genes: cbi:CLJ_B3928

17. 3-Oxo-Dodecanoyl-[Acyl-Carrier Protein] Reductase, EC 1.1.1.100, 2.3.1.85, 2.3.1.86
   NADP + D-3-Hydroxydodecanoyl-[acp] <=> 3-oxododecanoyl-acp + NADPH  (cytosol)
   Genes: cbi:CLJ_B0579 or cbi:CLJ_B3929 or ftr:NE061598_06615 or vig:BKP57_14720 or hdi:HDIA_4211 or dwd:DSCW_59070

18. 3-Oxoacyl-[Acyl-Carrier-Protein] Synthase Homolog, EC 2.3.1.-, 2.3.1.179, 2.3.1.41
   hexadecanoyl-acp + H+ + Malonyl-acyl-carrierprotein- <=> 3-Oxostearoyl-[acp] + CO2 + ACP  (cytosol)
   Genes: cbi:CLJ_B3928

19. FabD, EC 2.3.1.39, 2.3.1.85, 2.3.1.86
   H+ + Malonyl-CoA + ACP <=> CoA + Malonyl-acyl-carrierprotein-  (cytosol)
   Genes: cbi:CLJ_B3930

20. Fatty-Acid Synthase, EC 2.3.1.85, 2.3.1.86, 4.2.1.58
   (R)-3-Hydroxyoctanoyl-[acyl-carrier protein] <=> (2E)-Octenoyl-[acp] + H2O  (cytosol)
   Genes: cby:CLM_4089

21. Trans Oct-2-Enoyl-[Acp] Reductase, EC 1.3.1.9, 2.3.1.86
   NAD + Octanoyl-ACP <=> NADH + H+ + (2E)-Octenoyl-[acp]  (cytosol)
   Genes: cbi:CLJ_B3931

22. Fatty-Acid Synthase, EC 2.3.1.85, 2.3.1.86, 4.2.1.58
   D-3-Hydroxyhexanoyl-[acp] <=> (2E)-Hexenoyl-[acp] + H2O  (cytosol)
   Genes: cby:CLM_4089

23. Trans Hex-2-Enoyl-[Acp]-Reductase, EC 1.3.1.9, 2.3.1.86
   NAD + Hexanoyl-ACP <=> NADH + H+ + (2E)-Hexenoyl-[acp]  (cytosol)
   Genes: cbi:CLJ_B3931

24. Fatty-Acid Synthase, EC 2.3.1.85, 2.3.1.86, 4.2.1.58
   (R)-3-Hydroxydecanoyl-[acyl-carrier protein] <=> (2E)-Decenoyl-[acp] + H2O + H+  (cytosol)
   Genes: cby:CLM_4089

25. 2enoyl-acp reductase (c10:0), EC 1.3.1.9, 2.3.1.86
   NAD + Decanoyl-ACP <=> NADH + 2 H+ + (2E)-Decenoyl-[acp]  (cytosol)
   Genes: cbi:CLJ_B3931

26. Crotonoyl-[Acyl-Carrier-Protein] Hydratase, EC 4.2.1.58
   (R)-3-Hydroxybutanoyl-[acyl-carrier protein] <=> But-2-enoyl-[acyl-carrier protein] + H2O  (cytosol)
   Genes: cby:CLM_4089

27. 2enoyl-acp reductase (c4:0), EC 1.3.1.9, 2.3.1.86
   NAD + Butyryl-ACP <=> NADH + 2 H+ + But-2-enoyl-[acyl-carrier protein]  (cytosol)
   Genes: cbi:CLJ_B3931

28. Fatty-Acid Synthase, EC 2.3.1.85, 2.3.1.86, 4.2.1.58
   D-3-Hydroxydodecanoyl-[acp] <=> (2E)-Dodecenoyl-[acp] + H2O  (cytosol)
   Genes: cby:CLM_4089

29. Trans Dodec-2-Enoyl-[Acp] Reductase, EC 1.3.1.9, 2.3.1.86
   NAD + Dodecanoyl-ACP <=> NADH + 2 H+ + (2E)-Dodecenoyl-[acp]  (cytosol)
   Genes: cbi:CLJ_B3931

30. Fatty-Acid Synthase, EC 2.3.1.85, 2.3.1.86, 4.2.1.59
   HMA <=> (2E)-Tetradecenoyl-[acp] + H2O  (cytosol)
   Genes: cby:CLM_4089

31. C-acyltransferase(decarboxylating, oxoacyl- and enoyl-reducing), EC 1.3.1.9, 2.3.1.86
   NAD + Myristoyl-ACP <=> NADH + 2 H+ + (2E)-Tetradecenoyl-[acp]  (cytosol)
   Genes: cbi:CLJ_B3931

32. Fatty-Acid Synthase, EC 2.3.1.85, 2.3.1.86, 4.2.1.61
   R-3-hydroxypalmitoyl-acyl-carrierprotein- + 2 H+ <=> (2E)-Hexadecenoyl-[acp] + H2O  (cytosol)
   Genes: cby:CLM_4089

33. 2enoyl-acp reductase (c16:0), EC 1.3.1.9, 2.3.1.86
   NAD + hexadecanoyl-acp <=> NADH + H+ + (2E)-Hexadecenoyl-[acp]  (cytosol)
   Genes: cbi:CLJ_B3931

34. Acyl-Coenzyme A Ligase, EC 6.2.1.3
   Palmitate + ATP + CoA => Palmitoyl-CoA + PPi + AMP + H+  (cytosol)
   Genes: cbi:CLJ_B2814 or pih:UB51_18945 or bli:BL01325 or bgm:CAL15_20670 or ele:Elen_2879 or cdy:F3K33_18190

35. ACCOACr, EC 6.4.1.2
   ATP + Acetyl-CoA + H2CO3 => Malonyl-CoA + ADP + Phosphate + H+  (cytosol)
   Genes: cbi:CLJ_B3923 or cbi:CLJ_B3927 or cbi:CLJ_B3925 or cbi:CLJ_B3924

Genes: ceu:A7L45_11005, cbi:CLJ_B3953, cby:CLM_4089, cbi:CLJ_B2814, pih:UB51_18945, bli:BL01325, bgm:CAL15_20670, ele:Elen_2879, cdy:F3K33_18190, cbi:CLJ_B0579, cbi:CLJ_B3929, ftr:NE061598_06615, vig:BKP57_14720, hdi:HDIA_4211, dwd:DSCW_59070, cbi:CLJ_B3923, cbi:CLJ_B3927, cbi:CLJ_B3925, cbi:CLJ_B3924, cbi:CLJ_B3928, cbi:CLJ_B3931, cbi:CLJ_B3930